Generic genome-scale metabolic model of Homo sapiens (QuantitativeBiology/ai-hackathon-humangem): Butanoate metabolism
Organism: Homo sapiens
12 reactions and 16 genes.

1. phosphoglycerate dehydrogenase ((R)-2-hydroxyglutarate), EC 1.1.1.399
   AKG + H+ + NADH -> NAD+ + (R)-2-hydroxyglutarate  (cytosol)
   Genes: PHGDH
   Evidence: PMID 25406093
   Rhea 49614, 49612; KEGG R11337; MetaNetX MNXR114634

2. Acetoacetate:CoA ligase (AMP-forming), EC 6.2.1.16
   acetoacetate + ATP + CoA -> acetoacetyl-CoA + AMP + PPi  (cytosol)
   Genes: AACS
   Evidence: PMID 4073493
   Rhea 16118, 16117; KEGG R01357; MetaNetX MNXR190484

3. acetyl-CoA:acetyl-CoA C-acetyltransferase, EC 2.3.1.9
   acetoacetyl-CoA + CoA <-> 2 acetyl-CoA  (cytosol)
   Genes: ACAT2
   Evidence: PMID 10064897, 10806397, 1121274, 11330060, 15733928, 1679347, 16927236, 17236799, 1735445, 1979337, 3194209, 6131897, 6378901, 7911016, 8241273
   Rhea 21039, 21036; KEGG R00238; MetaNetX MNXR190494

4. butanoyl-CoA:electron-transfer flavoprotein 2,3-oxidoreductase, EC 1.3.8.7
   butyryl-CoA + FAD -> crotonyl-CoA + FADH2  (mitochondria)
   Genes: ACADS or ACADSB
   Evidence: PMID 13295225, 3597357
   Rhea 30731, 24004; KEGG R01175; MetaNetX MNXR198770

5. (3R)-3-hydroxybutanoyl-CoA hydro-lyase, EC 4.2.1.55
   (R)-3-hydroxybutanoyl-CoA <-> crotonyl-CoA + H2O  (mitochondria)
   Genes: ECHDC2
   Rhea 17849; KEGG R03027; MetaNetX MNXR197862

6. (R)-3-Hydroxybutanoate:NAD+ oxidoreductase, EC 1.1.1.30
   (R)-3-hydroxybutanoate + NAD+ <-> acetoacetate + H+ + NADH  (mitochondria)
   Genes: BDH1 or BDH2
   Evidence: PMID 1639787, 3355176, 3705199, 475768, 719045, 7686368, 8608144, 8679568
   Rhea 20524, 20521; KEGG R01361; MetaNetX MNXR96232

7. hydroxymethylglutaryl-CoA synthase (acetoacetyl-CoA), EC 2.3.3.10
   acetoacetyl-CoA + acetyl-CoA + H2O -> CoA + H+ + HMG-CoA  (peroxisome)
   Evidence: PMID 11087424, 11108725, 1358203, 7893153
   Rhea 10188; KEGG R01978; MetaNetX MNXR145223

8. 2-hydroxybutyrate:NAD+ oxidoreductase, EC 1.1.1.27
   2-hydroxybutyrate + NAD+ <-> 2-oxobutyrate + H+ + NADH  (cytosol)
   Genes: LDHA or LDHB or LDHC or LDHAL6A
   Evidence: PMID 26014429, 26059096
   Rhea 36371; KEGG R01000; MetaNetX MNXR198547

9. (R)-2-hydroxyglutarate:FAD oxidoreductase (D2HGDH), EC 1.1.99.39
   FAD + (R)-2-hydroxyglutarate -> AKG + FADH2  (mitochondria)
   Genes: D2HGDH
   Evidence: PMID 15070399, 16037974, 31349060, 33431826
   Rhea 57169, 57168; MetaNetX MNXR170869

10. 2-oxoglutarate reductase ((S)-2-hydroxyglutarate-forming), mitochondrial
   AKG + H+ + NADH -> NAD+ + (S)-2-hydroxyglutarate  (mitochondria)
   Genes: MDH2
   Evidence: PMID 17603759, 26212716, 27510037, 28263965, 42162436
   Rhea 57174, 57172; MetaNetX MNXR152921

11. (S)-2-hydroxyglutarate:ubiquinone oxidoreductase, EC 1.1.99.2
   ubiquinone + (S)-2-hydroxyglutarate -> AKG + ubiquinol  (mitochondria)
   Genes: L2HGDH
   Evidence: PMID 15548604, 16005139, 17603759, 42203459, 42162436
   Rhea 58665, 58664; KEGG R12217; MetaNetX MNXR171165
   Note: Electron acceptor written as ubiquinone (shown in vitro for Drosophila L2HGDH, PMID:42203459); in human cells L2HGDH also works with a fully reduced CoQ pool (PMID:42162436), so the physiological acceptor may be another or several.

12. 2-oxoglutarate reductase ((S)-2-hydroxyglutarate-forming), cytosolic
   AKG + H+ + NADH -> NAD+ + (S)-2-hydroxyglutarate  (cytosol)
   Genes: LDHA or MDH1
   Evidence: PMID 26212717, 28263965, 27510037, 34012073, 17603759
   Rhea 57174, 57172; MetaNetX MNXR152921